AGORA2 Pseudomonas aeruginosa DK2: Glyoxylate and dicarboxylate metabolism
Organism: Pseudomonas aeruginosa DK2
18 reactions and 54 genes.
Reactions are grouped by the subsystem they have in other AGORA2 strains.

reaction | equation | compartment | EC | gene rule | PMID
N,N-Dimethylformamide amidohydrolase | DMF|N,N-Dimethylmethanamide|N,N-Dimethylformamide + H2O <=> Dimethylamine + Formate | cytoplasm | - | PADK2_RS02250 | -
Formate Dehydrogenase | Formate + NAD+ => CO2 + NADH | cytoplasm | 1.2.1.2 | PADK2_RS25520 or PADK2_RS25535 or PADK2_RS25530 or PADK2_RS25525 or PADK2_RS27420 or PADK2_RS27415 | -
formamidase | Formamide + H2O => Formate + Ammonium | cytoplasm | 3.5.1.49 | - | -
Glycoaldehyde:CO2 ligase | CO2 + glycolaldehyde => H+ + 3-hydroxypyruvate | cytoplasm | 4.1.1.40 | WP_003084072.1 or PADK2_RS23310 or PADK2_RS01155 | -
hydroxypyruvate isomerase | 3-hydroxypyruvate <=> 2-Hydroxy-3-oxopropanoate | cytoplasm | 5.3.1.22 | PADK2_RS18200 or WP_003117784.1 or WP_003117944.1 or PADK2_RS02785 | -
tartronate semialdehyde reductase irreversible | 2-Hydroxy-3-oxopropanoate + H+ + NADH => D-glycerate + NAD+ | cytoplasm | - | PADK2_RS18205 or PADK2_RS17820 or PADK2_RS07780 or WP_003087180.1 or WP_003087180.1 or PADK2_RS07780 or PADK2_RS18205 or PADK2_RS17820 | -
Glycerate Kinase | ATP + D-glycerate => D-Glycerate 2-phosphate + ADP + H+ | cytoplasm | 2.7.1.165, 2.7.1.31 | PADK2_RS29325 or WP_003118451.1 | -
tartronate semialdehyde reductase, NADP | 2-Hydroxy-3-oxopropanoate + H+ + NADPH <=> D-glycerate + NADP+ | cytoplasm | 1.1.1.60 | PADK2_RS07780 or WP_003087180.1 or PADK2_RS18205 or PADK2_RS17820 or PADK2_RS07780 or WP_003087180.1 or PADK2_RS18205 or PADK2_RS17820 | -
Glyoxylate synthase, reversible | CoA + H+ + L-malate <=> Acetyl-CoA + glyoxylate + H2O | cytoplasm | 2.3.3.9 | 1093787.3.503_45.peg | -
glyoxalate carboligase | 2 glyoxylate + H+ => 2-Hydroxy-3-oxopropanoate + CO2 | cytoplasm | 4.1.1.47 | WP_003087182.1 or PADK2_RS18195 | -
Glyoxylate Oxidase | glyoxylate + H2O + NAD+ => 2 H+ + NADH + oxalate(2-) | cytoplasm | - | WP_004347719.1 or WP_003117754.1 or WP_003117412.1 or PADK2_RS01850 or WP_003117844.1 or WP_014834133.1 or PADK2_RS04285 or WP_003102149.1 or WP_003088965.1 or PADK2_RS01090 or WP_003118226.1 or PADK2_RS03795 or PADK2_RS15720 or WP_003118247.1 or WP_003118109.1 or WP_003098285.1 or PADK2_RS28270 or WP_003086325.1 or WP_003101230.1 or WP_003101377.1 | -
Glycolate dehydrogenase (NAD) | glyoxylate + H+ + NADH => glycolate + NAD+ | cytoplasm | 1.1.1.26 | (PADK2_RS04915 and PADK2_RS04915) or PADK2_RS04915 or WP_003117440.1 or PADK2_RS24530 | -
Glycolate oxidase | glycolate + O2 => glyoxylate + Hydrogen peroxide | cytoplasm | 1.1.3.15 | WP_003114372.1 or (unknown gene and PADK2_RS28485) | -
Glycolate Dehydrogenase (NADP) | glyoxylate + H+ + NADPH => glycolate + NADP+ | cytoplasm | 1.1.1.79 | PADK2_RS04915 and PADK2_RS04915 | -
Glycolate oxidase | glycolate + Ubiquinone-8 => glyoxylate + Ubiquinol-8 | cytoplasm | 1.1.3.15 | PADK2_RS28480 and PADK2_RS28485 and PADK2_RS28475 | -
Glycolate oxidase | glycolate + Menaquinone 8 => glyoxylate + Menaquinol 8 | cytoplasm | 1.1.3.15 | PADK2_RS28485 and PADK2_RS28480 and PADK2_RS28475 | -
Glycolate oxidase | 2-Demethylmenaquinone 8 + glycolate => 2-Demethylmenaquinol 8 + glyoxylate | cytoplasm | 1.1.3.15 | PADK2_RS28485 and PADK2_RS28480 and PADK2_RS28475 | -
Phosphoglycolate Phosphatase | 2-phosphonatoglycolate(3-) + H2O => glycolate + phosphate | cytoplasm | 3.1.3.18 | WP_003099532.1 or PADK2_RS00340 or PADK2_RS03080 or WP_003116417.1 | -

Genes: PADK2_RS02250, PADK2_RS25520, PADK2_RS25535, PADK2_RS25530, PADK2_RS25525, PADK2_RS27420, PADK2_RS27415, WP_003084072.1, PADK2_RS23310, PADK2_RS01155, WP_003087182.1, PADK2_RS18195, WP_004347719.1, WP_003117754.1, WP_003117412.1, PADK2_RS01850, WP_003117844.1, WP_014834133.1, PADK2_RS04285, WP_003102149.1, WP_003088965.1, PADK2_RS01090, WP_003118226.1, PADK2_RS03795, PADK2_RS15720, WP_003118247.1, WP_003118109.1, WP_003098285.1, PADK2_RS28270, WP_003086325.1, WP_003101230.1, WP_003101377.1, 1093787.3.503_45.peg, PADK2_RS29325, WP_003118451.1, PADK2_RS04915, WP_003117440.1, PADK2_RS24530, WP_003114372.1, PADK2_RS28485, PADK2_RS28480, PADK2_RS28475, PADK2_RS18200, WP_003117784.1, WP_003117944.1, PADK2_RS02785, WP_003099532.1, PADK2_RS00340, PADK2_RS03080, WP_003116417.1, PADK2_RS18205, PADK2_RS17820, PADK2_RS07780, WP_003087180.1